One subsystem of bin_007 (David-Lee86/min-com-choc), a genome-scale metabolic model of an organism or community that the file does not name: 3 reactions and 3 genes.

1. glycerol transport in/out via diffusion reversible
   glycerol [extracellular] => glycerol [cytosol]

2. ATP:glycerol 3-phosphotransferase
   glycerol + ATP => H+ + sn-glycerol 3-phosphate + ADP  (cytosol)
   Genes: bin_007_contig9_39321_40823_-

3. DL-glycerol 3-phosphate oxidase (misleading)
   an electron-transfer quinone + sn-glycerol 3-phosphate => an electron-transfer quinol + glycerone phosphate  (cytosol)
   Genes: (bin_007_contig9_41610_42506_-) or (bin_007_contig9_42454_43245_-)

Subsystem: glycerol degradation I